One subsystem of blankName (kaist-sbml/BtaSBML2964), a genome-scale metabolic model of Homo sapiens: 19 reactions and 11 genes.

reaction | equation | compartment | EC | gene rule | PMID
MAR03301 | linoleoyl-CoA + O2 -> H2O2 + trans,cis,cis-2,9,12-octadecatrienoyl-CoA | peroxisome | 1.3.3.6 | ACOX1 or ACOX3 | 8973539, 10407780, 11356167
MAR03302 | H2O + trans,cis,cis-2,9,12-octadecatrienoyl-CoA -> (3S)-3-hydroxylinoleoyl-CoA | peroxisome | 4.2.1.17 | EHHADH or ECI2 or ECI1 or HADHA | 9920399, 10407780, 7923814, 9568246
MAR03304 | (3S)-3-hydroxylinoleoyl-CoA + NAD+ -> 3-oxolinoleoyl-CoA + H+ + NADH | peroxisome | 1.1.1.35, 1.1.1.211 | HSD17B4 or ACAA1 or EHHADH | 7846063
MAR03305 | 3-oxolinoleoyl-CoA + CoA -> acetyl-CoA + cis,cis-palmito-7,10-dienoyl-CoA | peroxisome | 2.3.1.16 | MYO5B or ACAA1 | 10407780, 9920399, 7923814, 9568246
MAR03306 | cis,cis-palmito-7,10-dienoyl-CoA + O2 -> H2O2 + trans,cis,cis-2,7,10-hexadecatrienoyl-CoA | peroxisome | 1.3.3.6 | ACOX1 or ACOX3 | 8973539, 10407780, 11356167
MAR03307 | H2O + trans,cis,cis-2,7,10-hexadecatrienoyl-CoA -> (3S)-3-hydroxy-cis,cis-palmito-7,10-dienoyl-CoA | peroxisome | 4.2.1.17 | EHHADH or ECI2 or ECI1 or HADHA | 9920399, 9568246, 7923814, 10407780, 7775433, 10407780
MAR03309 | (3S)-3-hydroxy-cis,cis-palmito-7,10-dienoyl-CoA + NAD+ -> 3-oxo-cis,cis-7,10-hexadecadienoyl-CoA + H+ + NADH | peroxisome | 1.1.1.35, 1.1.1.211 | HSD17B4 or ACAA1 or EHHADH | 10407780, 7775433
MAR03310 | 3-oxo-cis,cis-7,10-hexadecadienoyl-CoA + CoA -> acetyl-CoA + cis,cis-myristo-5,8-dienoyl-CoA | peroxisome | 2.3.1.16 | MYO5B or ACAA1 | 10407780, 9568246, 7923814, 9920399, 7775433, 10407780
MAR03311 | cis,cis-myristo-5,8-dienoyl-CoA + O2 -> H2O2 + trans-2-cis,cis-5,8-tetradecatrienoyl-CoA | peroxisome | 1.3.3.6 | ACOX1 or ACOX3 | 8973539, 10407780, 11356167
MAR03312 | H2O + trans-2-cis,cis-5,8-tetradecatrienoyl-CoA -> 3(S)-hydroxy-(5Z,8Z)-tetradecadienoyl-CoA | peroxisome | 4.2.1.17 | EHHADH or ECI2 or ECI1 or HADHA | 9920399, 10407780, 7923814, 9568246
MAR03314 | 3(S)-hydroxy-(5Z,8Z)-tetradecadienoyl-CoA + NAD+ -> 3-oxo-cis,cis-5,8-tetradecadienoyl-CoA + H+ + NADH | peroxisome | 1.1.1.35, 1.1.1.211 | HSD17B4 or ACAA1 or EHHADH | 11451959
MAR03315 | 3-oxo-cis,cis-5,8-tetradecadienoyl-CoA + CoA -> acetyl-CoA + cis,cis-3,6-dodecadienoyl-CoA | peroxisome | 2.3.1.16 | MYO5B or ACAA1 | 10407780, 9920399, 7923814, 9568246
cis,cis-3,6-Dodecadienoyl-CoA delta3-cis-delta2-trans-isomerase | cis,cis-3,6-dodecadienoyl-CoA -> trans,cis-lauro-2,6-dienoyl-CoA | peroxisome | 5.3.3.8 | EHHADH or ECI2 or ECI1 or HADHA | 10407780
MAR03317 | H2O + trans,cis-lauro-2,6-dienoyl-CoA -> (3S)-3-hydroxydodec-cis-6-enoyl-CoA | peroxisome | 4.2.1.17 | EHHADH or ECI2 or ECI1 or HADHA | 9920399, 10407780, 7923814, 9568246
MAR03319 | (3S)-3-hydroxydodec-cis-6-enoyl-CoA + NAD+ -> 3-oxolaur-6-cis-enoyl-CoA + H+ + NADH | peroxisome | 1.1.1.35, 1.1.1.211 | HSD17B4 or ACAA1 or EHHADH | -
MAR03320 | 3-oxolaur-6-cis-enoyl-CoA + CoA -> 4-cis-decenoyl-CoA + acetyl-CoA | peroxisome | 2.3.1.16 | MYO5B or ACAA1 | 7923814, 9920399, 10407780, 9568246
MAR03321 | 4-cis-decenoyl-CoA -> 2-trans-4-cis-decadienoyl-CoA + 2 H+ | peroxisome | 1.3.3.6 | ACOX1 or ACOX3 | 8973539, 10407780, 11356167
MAR03322 | 2-trans-4-cis-decadienoyl-CoA + H+ + NADH -> NAD+ + trans-3-decenoyl-CoA | peroxisome | 1.3.1.34 | DECR2 or DECR1 | 7775433, 11356164
MAR03323 | (2E)-decenoyl-CoA <-> trans-3-decenoyl-CoA | peroxisome | 5.3.3.8 | EHHADH or ECI2 or ECI1 or HADHA | -

Genes: ACOX1, ACOX3, EHHADH, ECI2, ECI1, HADHA, HSD17B4, ACAA1, MYO5B, DECR2, DECR1

Subsystem: Beta oxidation of di-unsaturated fatty acids (n-6) (peroxisomal)